ArabidopsisCoreModel (emilpaulitz/PCM): Selenocompound metabolism
Organism: Arabidopsis thaliana
6 reactions and 4 genes.

reaction | equation | compartment | EC | gene rule | PMID
R03599: L-selenocysteine selenide-lyase (L-alanine-forming) | H+ + NADH + L-Selenocysteine <=> NAD+ + L-Alanine + Hydrogen selenide | chloroplast | 4.4.1.16 | CPNIFS [At1g08490] | -
R03600: Hydrogen-sulfide:ferredoxin oxidoreductase | 3 H2O + 6 Oxidized ferredoxin + Hydrogen selenide <=> 8 H+ + 6 Reduced ferredoxin + Selenite | chloroplast | 1.8.7.1 | SIR [At5g04590] | -
R03596: hydrogen selenide:NADP+ oxidoreductase | 5 H+ + 3 NADPH + Selenite => 3 H2O + 3 NADP+ + Hydrogen selenide | chloroplast | 1.8.1.9 | NTRC [At2g41680] | -
SeCTHS_h: plant cystathionine gamma-synthase | O-Phosphohomoserine + L-Selenocysteine => Orthophosphate + L-Selenocystathionine | chloroplast | 2.5.1.48 | MTO1 [At3g01120] | -
R04931: S-adenosyl-L-methionine:thiol S-methyltransferase | L-Selenocysteine + Adenosylmethionine <=> H+ + Adenosylhomocysteine + Se-Methyl-L-selenocysteine | chloroplast | 2.1.1.9 | - | -
R09369: S-adenosyl-L-methionine:methaneselenol Se-methyltransferase | Adenosylmethionine + Methaneselenol <=> H+ + Adenosylhomocysteine + Dimethyl selenide | chloroplast | 2.1.1.- | - | -